Organism: Mus musculus
Category: Metabolic

Summary:
A triglyceride (TG, triacylglycerol, TAG, or triacylglyceride) is an ester derived from glycerol and three fatty acids. Triglycerides are the main constituents of body fat in humans and other animals, as well as vegetable fat. They are also present in the blood to enable the bidirectional transference of adipose fat and blood glucose from the liver, and are a major component of human skin oils (Wikipedia). De novo biosynthesis of triglycerides is also known as the phosphatidic acid pathway, and it is mainly associated with the liver and adipose tissue. All membrane-localized enzymes are coloured dark green in the image. First, dihydroxyacetone phosphate (or glycerone phosphate) from glycolysis is used by the cytosolic enzyme glycerol-3-phosphate dehydrogenase [NAD(+)] to synthesize sn-glycerol 3-phosphate. Second, the mitochondrial outer membrane enzyme glycerol-3-phosphate acyltransferase esterifies an acyl-group to the sn-1 position of sn-glycerol 3-phosphate to form 1-acyl-sn-glycerol 3-phosphate (lysophosphatidic acid or LPA). The next three steps are localized to the endoplasmic reticulum membrane. The enzyme 1-acyl-sn-glycerol-3-phosphate acyltransferase converts LPA into phosphatidic acid (1,2-diacyl-sn-glycerol 3-phosphate) by esterifying an acyl-group to the sn-2 position of the glycerol backbone. Next, magnesium-dependent phosphatidate phosphatase catalyzes the conversion of phosphatidic acid into diacylglycerol. Last, the enzyme diacylglycerol O-acyltransferase synthesizes triacylglycerol from diacylglycerol and a fatty acyl-CoA.

Proteins:
Diacylglycerol O-acyltransferase 1 (Dgat1, Q9Z2A7); Glycerol-3-phosphate acyltransferase 1, mitochondrial (Gpam, Q61586); Phosphatidate phosphatase LPIN1 (Lpin1, Q91ZP3); 1-acyl-sn-glycerol-3-phosphate acyltransferase beta (Agpat2, Q8K3K7); Glycerol-3-phosphate dehydrogenase [NAD(+)], cytoplasmic (Gpd1, P13707)

Metabolites:
Coenzyme A; DG(15:0/18:1(11Z)/0:0); Dihydroxyacetone phosphate; Glycerol 3-phosphate; Hydrogen Ion; LPA(15:0/0:0); NAD; NADH; PA(15:0/18:1(11Z)); Pentadecanoyl-CoA; Phosphate; TG(15:0/18:1(11Z)/24:0); Tetracosanoyl-CoA; Water; cis-Vaccenoyl-CoA

Reactions and transport:
1. NADH + Dihydroxyacetone phosphate + Hydrogen Ion => NAD + Glycerol 3-phosphate; catalysed by Glycerol-3-phosphate dehydrogenase [NAD(+)], cytoplasmic (Gpd1)
2. Pentadecanoyl-CoA + Glycerol 3-phosphate => Coenzyme A + LPA(15:0/0:0); catalysed by Glycerol-3-phosphate acyltransferase 1, mitochondrial (Gpam)
3. Transport: LPA(15:0/0:0) [Mitochondrial Outer Membrane] => LPA(15:0/0:0) [Endoplasmic Reticulum Membrane]
4. LPA(15:0/0:0) + cis-Vaccenoyl-CoA => Coenzyme A + PA(15:0/18:1(11Z)); catalysed by 1-acyl-sn-glycerol-3-phosphate acyltransferase beta (Agpat2)
5. Water + PA(15:0/18:1(11Z)) => DG(15:0/18:1(11Z)/0:0) + Phosphate; catalysed by Phosphatidate phosphatase LPIN1 (Lpin1)
6. DG(15:0/18:1(11Z)/0:0) + Tetracosanoyl-CoA => Coenzyme A + TG(15:0/18:1(11Z)/24:0); catalysed by Diacylglycerol O-acyltransferase 1 (Dgat1)

Linked pathways:
Glycolysis via Dihydroxyacetone phosphate

Pathway: De Novo Triacylglycerol Biosynthesis TG(15:0/18:1(11Z)/24:0) (SMP0064867, PW065877)